One subsystem of EhepatopenaeiTH1 (maureencarey/paradigm), a genome-scale metabolic model of an organism or community that the file does not name: 37 reactions and 22 genes.
The model file names no subsystems; reactions are grouped by the subsystem or pathway that their identifiers have in BiGG, VMH, KEGG or MetaCyc, so a group may be only a fragment of its pathway.

reaction | equation | compartment | EC | gene rule | PMID
Erythrose 4-phosphate dehydrogenase | D-Erythrose 4-phosphate + H2O + NAD+ => 4-Phospho-D-erythronate + 2 H+ + NADH | cytoplasm | 1.2.1.72 | EHP00_2563-t39_1-p1 or EHP00_674-t39_1-p1 | -
Glutamyl-tRNA synthetase | ATP + L-Glutamate + TRNA (Glu) => AMP + L-Glutamyl-tRNA(Glu) + Diphosphate | cytoplasm | 6.1.1.24, 6.1.1.17 | EHP00_290-t39_1-p1 | -
Pantothenate synthase | Beta-Alanine + ATP + (R)-Pantoate => AMP + H+ + (R)-Pantothenate + Diphosphate | cytoplasm | 6.3.2.1 | EHP00_195-t39_1-p1 | -
Thiazole phosphate synthesis | ATP + L-Cysteine + 1-deoxy-D-xylulose 5-phosphate + L-Tyrosine => 4-Hydroxy-benzyl alcohol + 4-Methyl-5-(2-phosphoethyl)-thiazole + L-Alanine + AMP + CO2 + H2O + H+ + Diphosphate | cytoplasm | - | EHP00_387-t39_1-p1 or EHP00_447-t39_1-p1 | -
8-amino-7-oxononanoate synthase | L-Alanine + H+ + Pimeloyl-CoA => 8-Amino-7-oxononanoate + CO2 + CoA | cytoplasm | 2.3.1.47 | EHP00_834-t39_1-p1 | -
Alanine transaminase | L-Alanine + Pyridoxal 5'-phosphate => Pyridoxamine 5'-phosphate + Pyruvate | cytoplasm | - | EHP00_1097-t39_1-p1 | -
8-amino-7-oxononanoate synthase | L-Alanine + Pimeloyl-[acyl-carrier protein] => 8-Amino-7-oxononanoate + Acyl carrier protein + CO2 | cytoplasm | 2.3.1.47 | - | -
D-alanine transaminase | D-Alanine + Pyridoxal 5'-phosphate => Pyridoxamine 5'-phosphate + Pyruvate | cytoplasm | - | EHP00_1097-t39_1-p1 | -
Dihydrofolate reductase | 7,8-Dihydrofolate + H+ + NADPH => NADP+ + 5,6,7,8-Tetrahydrofolate | cytoplasm | 1.5.1.3 | EHP00_1098-t39_1-p1 | -
Geranyltranstransferase | Geranyl diphosphate + Isopentenyl diphosphate => Farnesyl diphosphate + Diphosphate | cytoplasm | 2.5.1.10 | EHP00_1680-t39_1-p1 | -
Undecaprenyl diphosphate synthase | Farnesyl diphosphate + 8 Isopentenyl diphosphate => 8 Diphosphate + Undecaprenyl diphosphate | cytoplasm | 2.5.1.31 | EHP00_1680-t39_1-p1 | -
Dihydroneopterin triphosphate pyrophosphatase | 2-Amino-4-hydroxy-6-(erythro-1,2,3-trihydroxypropyl)dihydropteridine triphosphate + H2O => Dihydroneopterin monophosphate + H+ + Diphosphate | cytoplasm | 3.6.1.67 | EHP00_863-t39_1-p1 | -
Dihydroneopterin monophosphate dephosphorylase | Dihydroneopterin monophosphate + H2O => Dihydroneopterin + Phosphate | cytoplasm | 3.6.1.- | EHP00_863-t39_1-p1 | -
NAD diphosphatase | H2O + NAD+ => AMP + 2 H+ + NMN | cytoplasm | 3.6.1.22, 3.6.1.9 | EHP00_2737-t39_1-p1 or EHP00_625-t39_1-p1 | -
O-succinylbenzoate-CoA ligase | ATP + CoA + O-Succinylbenzoate => AMP + Diphosphate + O-Succinylbenzoyl-CoA | cytoplasm | 6.2.1.26 | EHP00_2001-t39_1-p1 | -
Thiamin pyrophosphatase | H2O + Thiamine diphosphate => H+ + Phosphate + Thiamin monophosphate | cytoplasm | 3.6.1.-, 3.6.1.15 | EHP00_1516 or EHP00_6 or EHP00_1734 or EHP00_524 or EHP00_744 | -
Glutathione oxidoreductase | Oxidized glutathione + H+ + NADPH => 2 Reduced glutathione + NADP+ | cytoplasm | 1.8.1.7 | EHP00_1317 | -
Formaldehyde glutathione ligase (spontaneous) | Formaldehyde + Reduced glutathione => Hydroxymethylglutathione | cytoplasm | 4.4.1.22 | EHP00_403 | -
NAD diphosphatase (extracellular) | H2O + NAD+ => AMP + 2 H+ + NMN | extracellular | 3.6.1.22, 3.6.1.9 | - | -
Precorrin-6A reductase | Cobalt-precorrin 6 + H+ + NADPH => Cobalt-dihydro-precorrin 6 + NADP+ | cytoplasm | 1.3.1.54 | - | -
Uroporphyrinogen methyltransferase | 2 S-Adenosyl-L-methionine + Uroporphyrinogen III => 2 S-Adenosyl-L-homocysteine + Dihydrosirohydrochlorin + H+ | cytoplasm | 2.1.1.107 | - | -
Sirohydrochlorin cobaltochelatase | Co2+ + Dihydrosirohydrochlorin => Cobalt-precorrin-2 + 2 H+ | cytoplasm | 4.99.1.3 | - | -
Precorrin-2 C20-methyltransferase | S-Adenosyl-L-methionine + Cobalt-precorrin-2 => S-Adenosyl-L-homocysteine + Cobalt-precorrin 3 + H+ | cytoplasm | 2.1.1.151 | - | -
Precorrin-3B C17-methyltransferase | S-Adenosyl-L-methionine + Cobalt-precorrin 3 => S-Adenosyl-L-homocysteine + Cobalt-precorrin 4 | cytoplasm | 2.1.1.131 | - | -
NADP phosphatase | H2O + NADP+ => NAD+ + Phosphate | cytoplasm | 3.1.3.1, 3.1.3.2, 3.1.3.- | - | -
3-Oxo-pimeloyl-[ACP] methyl ester dehydratase | 3-Hydroxypimeloyl-[acyl-carrier protein] methyl ester => Enoylpimeloyl-[acyl-carrier protein] methyl ester + H2O | cytoplasm | 4.2.1.59 | - | -
Enoylpimeloyl-[ACP] methyl ester reductase | Enoylpimeloyl-[acyl-carrier protein] methyl ester + H+ + NADPH => NADP+ + Pimeloyl-[acyl-carrier protein] methyl ester | cytoplasm | 1.3.1.10 | - | -
Pimeloyl-[ACP] methyl ester esterase | H2O + Pimeloyl-[acyl-carrier protein] methyl ester => Methanol + Pimeloyl-[acyl-carrier protein] | cytoplasm | 3.1.1.85 | - | -
ISC [4Fe-4S] Transfer | 4 H+ + IscU with bound [4Fe-4S] cluster => [4Fe-4S] iron-sulfur cluster + IscU scaffold protein | cytoplasm | - | EHP00_1003-t39_1-p1 | -
ISC [2Fe-2S] Synthesis | FADH2 + 2 Fe2+ + 2 IscS with bound sulfur + IscU scaffold protein => FAD + 6 H+ + 2 IscS sulfur acceptor protein + IscU with bound [2Fe-2S] cluster | cytoplasm | - | (EHP00_1003-t39_1-p1 and EHP00_387-t39_1-p1) or EHP00_1003-t39_1-p1 or EHP00_387-t39_1-p1 | -
ISC Cysteine desulfuration | L-Cysteine + IscS sulfur acceptor protein => L-Alanine + IscS with bound sulfur | cytoplasm | - | EHP00_387-t39_1-p1 | -
MoaD sulfuration (nadh, assumed) | IscS with bound sulfur + MoaD Protein with bound AMP + NADH => AMP + IscS sulfur acceptor protein + MoaD Protein with thiocarboxylate + NAD+ | cytoplasm | - | EHP00_387-t39_1-p1 | -
ISC [2Fe-2S] Synthesis II | FADH2 + 2 Fe2+ + 2 IscS with bound sulfur + IscU with bound [2Fe-2S] cluster => FAD + 6 H+ + 2 IscS sulfur acceptor protein + IscU with two bound [2Fe-2S] clusters | cytoplasm | - | (EHP00_1003-t39_1-p1 and EHP00_387-t39_1-p1) or EHP00_1003-t39_1-p1 or EHP00_387-t39_1-p1 | -
ISC [4Fe-4S] Reduction | FADH2 + 2 H+ + IscU with two bound [2Fe-2S] clusters => FAD + IscU with bound [4Fe-4S] cluster | cytoplasm | - | EHP00_1003-t39_1-p1 | -
ISC [2Fe-2S] regeneration | [2Fe-1S] desulfurated iron-sulfur cluster + IscS with bound sulfur + IscU scaffold protein => 4 H+ + IscS sulfur acceptor protein + IscU with bound [2Fe-2S] cluster | cytoplasm | - | (EHP00_1003-t39_1-p1 and EHP00_387-t39_1-p1) or EHP00_1003-t39_1-p1 or EHP00_387-t39_1-p1 | -
ISC [2Fe-2S] Transfer | 4 H+ + IscU with bound [2Fe-2S] cluster => [2Fe-2S] iron-sulfur cluster + IscU scaffold protein | cytoplasm | - | EHP00_1003-t39_1-p1 | -
Thiazole phosphate synthesis | ATP + Dehydroglycine + 1-deoxy-D-xylulose 5-phosphate + H+ + IscS with bound sulfur + NADPH => 4-Methyl-5-(2-phosphoethyl)-thiazole + AMP + CO2 + 2 H2O + IscS sulfur acceptor protein + NADP+ + Diphosphate | cytoplasm | - | EHP00_387-t39_1-p1 or EHP00_447-t39_1-p1 | -

Subsystem: Cofactor and Prosthetic Group Biosynthesis